Path2Models BMID000000140228: Arachidonic acid metabolism
Organism: Francisella tularensis subsp. holarctica (strain LVS)
3 reactions and 2 genes.
The model assigns no subsystems; reactions are grouped by the KEGG pathway of their KEGG reaction, so a group may be only a fragment of its pathway. Arrows are two-way because the pipeline did not curate directions.

1. Glutathione: 15-HPETE oxidoreductase (MNXR17089_i), EC 1.11.1.9
   15(S)-HPETE(1-) + 2 glutathione <-> glutathione disulfide(2-) + H2O + 15(S)-HETE(1-)  (intracellular)
   Genes: FTL_1383

2. Glutathione: 5-HPETE oxidoreductase (MNXR60350_i), EC 1.11.1.9
   2 glutathione + 5(S)-HPTE <-> glutathione disulfide(2-) + H2O + 5-hydroxy-6E,8Z,11Z,14Z-icosatetraenoate  (intracellular)
   Genes: FTL_1383

3. (5-Glutamyl)-peptide:amino-acid 5-glutamyltransferase (MNXR59551_i), EC 2.3.2.2
   H(+) + an L-amino acid + leukotriene C4 <-> 5-L-glutamyl amino acid + leukotriene D4  (intracellular)
   Genes: FTL_0766